Citric Acid Cycle in an organism or community that the file does not name
Subsystem of 25571 (SBRG/Pseudomonas_putida_GEMs), a genome-scale metabolic model of an organism or community that the file does not name. It holds 10 reactions and 17 genes.
The model file names no subsystems; reactions are grouped by the subsystem or pathway that their identifiers have in BiGG, VMH, KEGG or MetaCyc, so a group may be only a fragment of its pathway.

1. fumarase (FUM), EC 4.2.1.2
   Fumarate + H2O ⇌ L-Malate  (cytosol)
   Genes: PP_0897
   MetaNetX MNXR99708

2. malate dehydrogenase (MDH), EC 1.1.1.37
   L-Malate + NAD+ ⇌ H+ + NADH + Oxaloacetate  (cytosol)
   Genes: mdh [PP_0654] or 12633_00729
   MetaNetX MNXR105018

3. citrate synthase (CS), EC 2.3.3.1, 2.3.3.16, 2.3.3.3
   Acetyl-CoA + H2O + Oxaloacetate → Citrate + CoA + H+  (cytosol)
   Genes: gltA [PP_4194]
   MetaNetX MNXR94779

4. aconitase half reaction A Citrate hydro lyase (ACONTa), EC 4.2.1.3
   Citrate ⇌ Cis-Aconitate + H2O  (cytosol)
   Genes: PP_2112 or PP_2339

5. aconitase half reaction B Isocitrate hydro lyase (ACONTb), EC 4.2.1.3
   Cis-Aconitate + H2O ⇌ Isocitrate  (cytosol)
   Genes: PP_2339 or PP_2112

6. isocitrate dehydrogenase NADP (ICDHyr), EC 1.1.1.42
   Isocitrate + NADP+ → 2-Oxoglutarate + CO2 + NADPH  (cytosol)
   Genes: PP_4012 or PP_4011

7. 2 Oxoglutarate dehydrogenase (AKGDH), EC 1.2.1.52, 1.2.4.2, 1.8.1.4
   2-Oxoglutarate + CoA + NAD+ → CO2 + NADH + Succinyl-CoA  (cytosol)
   Genes: (sucA [PP_4189] and sucB [PP_4188] and lpdG [PP_4187]) or 12633_03788

8. succinyl CoA synthetase ADP forming (SUCOAS), EC 6.2.1.5
   ATP + CoA + Succinate ⇌ ADP + Phosphate + Succinyl-CoA  (cytosol)
   Genes: sucC [PP_4186] and sucD [PP_4185]

9. Malate dehydrogenase ubiquinone 8 as acceptor (MDH2), EC 1.1.99.16
   L-Malate + Ubiquinone-8 → Oxaloacetate + Ubiquinol-8  (cytosol)
   Genes: PP_0751 or PP_1251 or PP_2925

10. Oxoglutarate dehydrogenase (dihydrolipoamide S-succinyltransferase) (AKGDb), EC 2.3.1.61
   CoA + S Succinyldihydrolipoamide → Dihydrolipoamide + Succinyl-CoA  (cytosol)
   Genes: sucB [PP_4188]